Glutamate metabolism in Streptococcus pneumoniae GA19077
Subsystem of AGORA2 Streptococcus pneumoniae GA19077, a genome-scale metabolic model of Streptococcus pneumoniae GA19077, version 2.01. It holds 6 reactions and 5 genes.

reaction | equation | compartment | EC | gene rule | PMID
GLUR: glutamate racemase | D-Glutamate ⇌ L-glutamate | cytosol | 5.1.1.3 | 760797.3.2040.peg | -
ALATA_L: L-Alanine Transaminase | 2-Oxoglutarate + L-alanine ⇌ L-glutamate + Pyruvate | cytosol | 2.6.1.2 | 760797.3.2164.peg | -
GLNS: Glutamine Synthetase | ATP + L-glutamate + Ammonium → ADP + L-glutamine + proton + hydrogenphosphate | cytosol | 6.3.1.2 | 760797.3.688_18.peg | -
GLUOX: L-Glutamate:NADP+ oxidoreductase (transaminating) | 2 L-glutamate + Nicotinamide adenine dinucleotide phosphate ⇌ 2-Oxoglutarate + L-glutamine + proton + Nicotinamide adenine dinucleotide phosphate - reduced | cytosol | 1.4.1.13 | unknown gene and SPAR56_RS11035 | -
GLUDy: glutamate dehydrogenase (NADP) | L-glutamate + Water + Nicotinamide adenine dinucleotide phosphate ⇌ 2-Oxoglutarate + proton + Nicotinamide adenine dinucleotide phosphate - reduced + Ammonium | cytosol | 1.4.1.4 | 760797.3.1393_8.peg | -
P5CD: 1-pyrroline-5-carboxylate dehydrogenase | 1-Pyrroline-5-carboxylate + 2 Water + Nicotinamide adenine dinucleotide → L-glutamate + proton + Nicotinamide adenine dinucleotide - reduced | cytosol | 1.5.1.12 | - | -

Genes: 760797.3.2164.peg, 760797.3.688_18.peg, 760797.3.1393_8.peg, SPAR56_RS11035, 760797.3.2040.peg